A KEGG organism pathway
Organism: Bifidobacterium subtile (Prokaryotes > Bacteria > Actinomycetota > Bifidobacterium)
The steps and any description are KEGG's general ones. This genome's genes are matched to them by orthology.

Reactions:
* Nitrite => Nitric oxide. Nitric oxide + H2O + Ferricytochrome c <=> Nitrite + Ferrocytochrome c + H+ (R00783, EC 1.7.2.1). Catalysed by nitrite reductase (NO-forming): BS3272_11035.
* Nitrite => Nitric oxide. Nitric oxide + H2O + Oxidized azurin <=> Nitrite + Reduced azurin + H+ (R00785, EC 1.7.2.1). Catalysed by nitrite reductase (NO-forming): BS3272_11035.

Name of this pathway: Nitrogen cycle - Bifidobacterium subtile
KEGG pathway bsue01310
Class: Pathway map

This map is essentially the same as map00910 Nitrogen metabolism, but an emphasis here is how chemical compounds are transformed as a biogeochemical cycle and how different microorganisms are involved in specific transformation processes represented by KEGG module M numbers. They include: nitrogen fixation of converting atmospheric nitrogen to ammonia by diazotrophs, such as Rhizobium and Klebsiella, nitrification or oxidation of ammonia to nitrite and nitrate by denitrifying bacteria, such as Nitrosospira, denitrification or reduction of nitrate ultimately to molecular nitrogen by denitrifying bacteria, such as Pseudomonas, dissimilatory nitrate reduction from nitrate to ammonia by many bacteria including Enterobacteria, and annamox or anaerobic ammonium oxidation for conversion of nitrite and ammonium ion directly to molecular nitrogen by certain Planctomycetota. In the nitrogen cycle, eukaryotes are involved only in the energy-consuming assimilatory nitrate reduction. More details of organism groups responsible for each transformation step can be viewed from Taxonomy mapping.
